One subsystem of Model Exported from COBRA Toolbox (emilpaulitz/PCM), a genome-scale metabolic model of an organism or community that the file does not name: 3 reactions and 2 genes.

1. Phosphoglucomutase, EC 5.4.2.2
   beta-D-glucose 6-phosphate <-> Glucose 1-phosphate  (chloroplast)
   Genes: ATSah_0_5G50160

2. alpha-D-glucose 1,6-phosphomutase, EC 5.4.2.2
   2 H+, proton + Glucose 1-phosphate <-> D-Glucose 6-phosphate  (chloroplast)
   Genes: ATSah_0_5G50160

3. UDPG pyrophosphorylase, EC 2.7.7.9
   Uridine triphosphate + H+, proton + Glucose 1-phosphate <-> Diphosphate, Pyrophosphate + UDP-Glucose  (chloroplast)
   Genes: ATSah_0_3G51210

Genes: ATSah_0_5G50160, ATSah_0_3G51210

Subsystem: MetaCyc:UDP-alpha-D-glucose biosynthesis